Biosynthesis of secondary metabolites - Xenopus laevis (African clawed frog) (part 2 of 3)
KEGG pathway xla01110
Organism: Xenopus laevis (African clawed frog) (Eukaryotes > Animals > Amphibians > Anura)
Projected from a reference pathway through KEGG orthologs, so not all of it need apply to this organism.

## Further reactions
* Pyruvate <=> Acetyl-CoA. Pyruvate + CoA + NAD+ <=> Acetyl-CoA + CO2 + NADH + H+ (R00209, EC 1.2.1.104). Catalysed by pyruvate dehydrogenase E1 component subunit alpha: 121393055, 121400462, 121400464, 121400742, 121400745, 121400749, pdha1.L (446473), pdha1.S (447434); pyruvate dehydrogenase E1 component subunit beta: pdhb.L (398064), pdhb.S (399452); dihydrolipoyl dehydrogenase: dld.L, dld.S; pyruvate dehydrogenase E2 component (dihydrolipoyllysine-residue acetyltransferase): 108705521, dlat.L (398314).
* Oxaloacetate <=> Phosphoenolpyruvate. GTP + Oxaloacetate <=> GDP + Phosphoenolpyruvate + CO2 (R00431, EC 4.1.1.32). Catalysed by phosphoenolpyruvate carboxykinase (GTP): pck2.S (108707014), pck1.S (379637), pck1.L (379844), pck2.L (399424).
* Oxaloacetate <=> Phosphoenolpyruvate. ITP + Oxaloacetate <=> IDP + Phosphoenolpyruvate + CO2 (R00726, EC 4.1.1.32). Catalysed by phosphoenolpyruvate carboxykinase (GTP): pck2.S, pck1.S, pck1.L, pck2.L.
* Sinapyl alcohol <=> Syringyl lignin (R03919, EC 1.11.1.7). Catalysed by peroxiredoxin 6: prdx6.S (398641), prdx6.L (399434).
* 3,4-Dihydroxy-L-phenylalanine <=> Dopamine. 3,4-Dihydroxy-L-phenylalanine <=> Dopamine + CO2 (R02080, EC 4.1.1.28). Catalysed by aromatic-L-amino-acid/L-tryptophan decarboxylase: ddc.L.
* Dopamine <=> 3,4-Dihydroxyphenylacetaldehyde. Dopamine + H2O + Oxygen <=> 3,4-Dihydroxyphenylacetaldehyde + Ammonia + Hydrogen peroxide (R04300, EC 1.4.3.21, 1.4.3.4). Catalysed by monoamine oxidase: 108708197, maob.S (108709414), maoa.S (108709415), maob.L (446968), maoa.L (495197); primary-amine oxidase: 108702003, aoc3.S (108702723), aoc3.L (446874).
* L-Tyrosine <=> 3-(4-Hydroxyphenyl)pyruvate. L-Tyrosine + H2O + Oxygen <=> 3-(4-Hydroxyphenyl)pyruvate + Ammonia + Hydrogen peroxide (R00729, EC 1.4.3.2). Catalysed by L-amino-acid oxidase: LOC100496394.L (108696562), il4i1.L (108696644).
* L-Tyrosine <=> 3,4-Dihydroxy-L-phenylalanine. L-Tyrosine + Oxygen <=> 3,4-Dihydroxy-L-phenylalanine + H2O (R00731, EC 1.14.18.1). Catalysed by tyrosinase: 100158309, 108704650, tyr.L (108708762), 108710021, 108719638, 108719639, 121395206.
* L-Tyrosine <=> 3-(4-Hydroxyphenyl)pyruvate. L-Tyrosine + 2-Oxoglutarate <=> 3-(4-Hydroxyphenyl)pyruvate + L-Glutamate (R00734, EC 2.6.1.1, 2.6.1.5). Catalysed by tyrosine aminotransferase: tat.L, tat.S; aspartate aminotransferase, cytoplasmic: 108697935, got1.S; aspartate aminotransferase, mitochondrial: got2.S, got2.L.
* L-Tyrosine <=> Tyramine. L-Tyrosine <=> Tyramine + CO2 (R00736, EC 4.1.1.28). Catalysed by aromatic-L-amino-acid/L-tryptophan decarboxylase: ddc.L.
* Tyramine <=> Dopamine. Tyramine + Oxygen + NADH + H+ <=> Dopamine + NAD+ + H2O (R02383, EC 1.14.18.1). Catalysed by tyrosinase: 100158309, 108704650, tyr.L, 108710021, 108719638, 108719639, 121395206.
* L-Tyrosine <=> 3,4-Dihydroxy-L-phenylalanine. L-Tyrosine + Tetrahydrobiopterin + Oxygen <=> 3,4-Dihydroxy-L-phenylalanine + 4a-Hydroxytetrahydrobiopterin (R07212, EC 1.14.16.2). Catalysed by tyrosine 3-monooxygenase: th.S (100037248), th2.L (108710245), th.L (108713461).
* Coniferyl alcohol <=> Guaiacyl lignin (R02596, EC 1.11.1.7). Catalysed by peroxiredoxin 6: prdx6.S, prdx6.L.
* 4-Coumaryl alcohol <=> p-Hydroxyphenyl lignin (R04007, EC 1.11.1.7). Catalysed by peroxiredoxin 6: prdx6.S, prdx6.L.
* Dimethylallyl diphosphate <=> tRNA containing 6-isopentenyladenosine. Dimethylallyl diphosphate + tRNA adenine <=> Diphosphate + tRNA containing 6-isopentenyladenosine (R01122, EC 2.5.1.75). Catalysed by tRNA dimethylallyltransferase: trit1.L (108708280).
* Menaquinone <=> Menaquinol. Menaquinone + H+ + NADH <=> Menaquinol + NAD+ (R02964, EC 1.6.5.2). Catalysed by NAD(P)H dehydrogenase (quinone): nqo1.L (100049751).
* Menaquinol <=> 2,3-Epoxymenaquinone. 2,3-Epoxymenaquinone + Gla protein + H2O <=> Menaquinol + Gla protein precursor + CO2 + Oxygen (R09991, EC 4.1.1.90). Catalysed by vitamin K-dependent gamma-carboxylase: ggcx.L (444473).
* Menaquinone <=> 2,3-Epoxymenaquinone. 2,3-Epoxymenaquinone + Dithiothreitol <=> Menaquinone + Oxidized dithiothreitol + H2O (R09992, EC 1.17.4.4). Catalysed by vitamin-K-epoxide reductase (warfarin-sensitive): vkorc1l1.S (108709644), vkorc1.S (398467), vkorc1l1.L (733276).
* Phylloquinol <=> Phylloquinone. Phylloquinone + NADH + H+ <=> Phylloquinol + NAD+ (R03816, EC 1.6.5.2). Catalysed by NAD(P)H dehydrogenase (quinone): nqo1.L.
* Phylloquinone <=> Vitamin K1 epoxide. Phylloquinone + Oxidized dithiothreitol + H2O <=> Vitamin K1 epoxide + Dithiothreitol (R03511, EC 1.17.4.4). Catalysed by vitamin-K-epoxide reductase (warfarin-sensitive): vkorc1l1.S, vkorc1.S, vkorc1l1.L.
* Phylloquinol <=> Vitamin K1 epoxide. Gla protein + Vitamin K1 epoxide + H2O <=> Gla protein precursor + Phylloquinol + CO2 + Oxygen (R05144, EC 4.1.1.90). Catalysed by vitamin K-dependent gamma-carboxylase: ggcx.L.
* L-Histidine <=> Histamine. L-Histidine <=> Histamine + CO2 (R01167, EC 4.1.1.22). Catalysed by histidine decarboxylase: hdc.L (108711413), hdc.S (108712469).
* 2-Oxoglutarate <=> Succinyl-CoA. 2-Oxoglutarate + CoA + NAD+ <=> Succinyl-CoA + CO2 + NADH + H+ (R08549, EC 1.2.1.105). Catalysed by 2-oxoglutarate dehydrogenase E1 component: ogdh.S (399021), ogdh.L (444121), ogdhl.L (447370); dihydrolipoyl dehydrogenase: dld.L, dld.S; 2-oxoglutarate dehydrogenase E2 component (dihydrolipoamide succinyltransferase): dlst.L (108698673), dlst.S (380395).
* L-Glutamate <=> L-Glutamyl 5-phosphate. ATP + L-Glutamate <=> ADP + L-Glutamyl 5-phosphate (R00239, EC 2.7.2.11). Catalysed by delta-1-pyrroline-5-carboxylate synthetase: aldh18a1.L (444469).
* L-Glutamate <=> N-Acetyl-L-glutamate. Acetyl-CoA + L-Glutamate <=> CoA + N-Acetyl-L-glutamate (R00259, EC 2.3.1.1). Catalysed by N-acetylglutamate synthase: nags.L (108700842), nags.S (108702180).
* Uroporphyrinogen I <=> Coproporphyrinogen I. Uroporphyrinogen I <=> Coproporphyrinogen I + 4 CO2 (R04972, EC 4.1.1.37). Catalysed by uroporphyrinogen decarboxylase: urod.S, urod.L.
* Coproporphyrinogen III <=> Coproporphyrin III. Coproporphyrinogen III + 3 Oxygen <=> Coproporphyrin III + 3 Hydrogen peroxide (R04178, EC 1.3.3.15). Catalysed by protoporphyrinogen/coproporphyrinogen III oxidase: ppox.L.
* Heme <=> Biliverdin. Heme + 3 [Reduced NADPH---hemoprotein reductase] + 3 Oxygen <=> Biliverdin + CO + Fe2+ + 3 [Oxidized NADPH---hemoprotein reductase] + 3 H2O (R00311, EC 1.14.14.18). Catalysed by heme oxygenase 1: hmox1.S (398965), hmox1.L (734976); heme oxygenase 2: hmox2.S (444101).
* Heme <=> Heme O. Heme + H2O + trans,trans-Farnesyl diphosphate <=> Heme O + Diphosphate (R07411, EC 2.5.1.141). Catalysed by heme o synthase: cox10.S (108702849), cox10.L (779326).
* Heme O <=> Heme A. Heme O + H2O + 2 Acceptor <=> Heme A + 2 Reduced acceptor (R07412, EC 1.17.99.9). Catalysed by heme a synthase: cox15.S (108697465).
* 3-Phospho-D-glycerate <=> 3-Phospho-D-glyceroyl phosphate. ATP + 3-Phospho-D-glycerate <=> ADP + 3-Phospho-D-glyceroyl phosphate (R01512, EC 2.7.2.3). Catalysed by phosphoglycerate kinase: pgk1.S (108700142), pgk1 (380062), pgk1.L (446763).
* 3-Phospho-D-glycerate <=> 3-Phosphonooxypyruvate. 3-Phospho-D-glycerate + NAD+ <=> 3-Phosphonooxypyruvate + NADH + H+ (R01513, EC 1.1.1.95). Catalysed by D-3-phosphoglycerate dehydrogenase / 2-oxoglutarate reductase: phgdh.S (100037051), phgdh.L (108701731).
* L-Serine <=> Pyruvate. L-Serine <=> Pyruvate + Ammonia (R00220, EC 4.3.1.17, 4.3.1.19). Catalysed by threonine dehydratase: srr.S (108703378); L-serine/L-threonine ammonia-lyase: sds.S (100036931), sds.L (100036942), sdsl.S (398771).
* L-Serine <=> O-Phospho-L-serine. O-Phospho-L-serine + H2O <=> L-Serine + Orthophosphate (R00582, EC 3.1.3.3). Catalysed by phosphoserine phosphatase: psph.S (108709646), psph.L (446328).
* O-Phospho-L-serine <=> 3-Phosphonooxypyruvate. O-Phospho-L-serine + 2-Oxoglutarate <=> 3-Phosphonooxypyruvate + L-Glutamate (R04173, EC 2.6.1.52). Catalysed by phosphoserine aminotransferase: psat1.S (108706978), psat1.L (494700).
* L-Serine <=> L-Cysteine. L-Serine + Hydrogen sulfide <=> L-Cysteine + H2O (R00891, EC 4.2.1.22). Catalysed by cystathionine beta-synthase: cbs.L (380308), cbs.S (446655).
* L-Serine <=> L-Cystathionine. L-Serine + L-Homocysteine <=> L-Cystathionine + H2O (R01290, EC 4.2.1.22). Catalysed by cystathionine beta-synthase: cbs.L, cbs.S.
* L-Cystathionine <=> L-Cysteine. L-Cystathionine + H2O <=> L-Cysteine + Ammonia + 2-Oxobutanoate (R01001, EC 4.4.1.1). Catalysed by cystathionine gamma-lyase: cth.S (108715515), cth.L (494673).
* L-Cystathionine <=> L-Homocysteine. L-Cystathionine + H2O <=> L-Homocysteine + Ammonia + Pyruvate (R01286, EC 4.4.1.13). Catalysed by kynurenine---oxoglutarate transaminase / cysteine-S-conjugate beta-lyase / glutamine---phenylpyruvate transaminase: kyat3.S (108715667), kyat3.L (380432), kyat1.L (734936).
* L-Homocysteine <=> L-Methionine. 5-Methyltetrahydrofolate + L-Homocysteine <=> Tetrahydrofolate + L-Methionine (R00946, EC 2.1.1.13). Catalysed by 5-methyltetrahydrofolate--homocysteine methyltransferase: mtr.L (108716652).
* 2-Oxo-5-methylthiopentanoic acid <=> Homomethionine. 2-Oxo-5-methylthiopentanoic acid + L-Amino acid <=> Homomethionine + 2-Oxo acid (R08622, EC 2.6.1.-). Catalysed by branched-chain amino acid aminotransferase: bcat2.L, bcat1.L, bcat1.S.
* L-Homocysteine <=> L-Methionine. Betaine + L-Homocysteine <=> N,N-Dimethylglycine + L-Methionine (R02821, EC 2.1.1.5). Catalysed by betaine-homocysteine S-methyltransferase: bhmt.L (495275).
* L-Homocysteine <=> L-Methionine. S-Methyl-L-methionine + L-Homocysteine <=> 2 L-Methionine (R11063, EC 2.1.1.10). Catalysed by homocysteine S-methyltransferase: MGC75760.L (734575).
* D-Glycerate <=> 2-Phospho-D-glycerate. D-Glycerate + ATP <=> 2-Phospho-D-glycerate + ADP (R08572, EC 2.7.1.165). Catalysed by glycerate 2-kinase: glyctk.L (108714617).
* 2-Phospho-D-glycerate <=> Phosphoenolpyruvate. 2-Phospho-D-glycerate <=> Phosphoenolpyruvate + H2O (R00658, EC 4.2.1.11). Catalysed by enolase 1/2/3: eno1.L (379079), eno3.L (380038), eno1.S (380298); enolase 4: eno4.L (100137699).
* 2-Phospho-D-glycerate <=> 3-Phospho-D-glycerate (R01518, EC 5.4.2.11). Catalysed by 2,3-bisphosphoglycerate-dependent phosphoglycerate mutase: pgam2.L (379778), pgam1.L (432058), pgam1.S (446644), pgam2.S (447767); bisphosphoglycerate/phosphoglycerate mutase: bpgm.L (444102), bpgm.S (444279).
* Ammonia <=> L-Glutamine. L-Glutamine + H2O <=> L-Glutamate + Ammonia (R00256, EC 3.5.1.2, 6.3.5.5). Catalysed by glutaminase: gls.L (108701492), gls.S (108703081), gls2.L (108708575); carbamoyl-phosphate synthase / aspartate carbamoyltransferase / dihydroorotase: cad.L.
* L-Proline <=> (S)-1-Pyrroline-5-carboxylate. L-Proline + NAD+ <=> (S)-1-Pyrroline-5-carboxylate + NADH + H+ (R01248, EC 1.5.1.2). Catalysed by pyrroline-5-carboxylate reductase: pycr3.L (100036922), pycr3.S (108695470), pycr1.L (432159).
* L-Proline <=> (S)-1-Pyrroline-5-carboxylate. L-Proline + NADP+ <=> (S)-1-Pyrroline-5-carboxylate + NADPH + H+ (R01251, EC 1.5.1.2). Catalysed by pyrroline-5-carboxylate reductase: pycr3.L, pycr3.S, pycr1.L.
* L-Proline <=> (S)-1-Pyrroline-5-carboxylate. L-Proline + Quinone <=> (S)-1-Pyrroline-5-carboxylate + Hydroquinone (R01253, EC 1.5.5.2). Catalysed by proline dehydrogenase: prodh.L (734536).
* ATP + Glycerol <=> ADP + sn-Glycerol 3-phosphate (R00847, EC 2.7.1.30). Catalysed by glycerol kinase: gk.L (108708388), gk.S (380332).
* ATP + Glycerone <=> ADP + Glycerone phosphate (R01011, EC 2.7.1.29). Catalysed by triose/dihydroxyacetone kinase / FAD-AMP lyase (cyclizing): tkfc.S (108715194).
* ADP <=> ATP. ATP + H2O <=> ADP + Orthophosphate (R00086, EC 3.6.1.15, 3.6.1.5, 3.6.1.-). Catalysed by adenosinetriphosphatase: entpd2.L (108698151), entpd2.S (108699885); apyrase: entpd1.S (108697462), entpd8.L (108698845), entpd8.S (108699877), entpd3.L (443675), entpd1.L (444164); nucleoside-triphosphatase: 108705638.
* ATP + 1-Acylglycerol <=> ADP + 1-Acyl-sn-glycerol 3-phosphate (R02757, EC 2.7.1.94). Catalysed by acylglycerol kinase: agk.L (108704355), agk.S (379163).
* Links 1-Acylglycerol and Glycerol. 1-Acylglycerol + H2O <=> Glycerol + Fatty acid (R01351, EC 3.1.1.23). Catalysed by acylglycerol lipase: mgll.S (108715040), mgll.L (447764); abhydrolase domain-containing protein 16A: abhd16a.S (380345), abhd16a.L (446829).
* Links Glycerol and D-Glyceraldehyde. Glycerol + NAD+ <=> D-Glyceraldehyde + NADH + H+ (R01036, EC 1.1.1.21). Catalysed by aldehyde reductase: akr1b1.L (108704367), akr1b1.S (398904).
* Links D-Glyceraldehyde and D-Glycerate. D-Glyceraldehyde + NAD+ + H2O <=> D-Glycerate + NADH + H+ (R01752, EC 1.2.1.3). Catalysed by aldehyde dehydrogenase (NAD+): aldh1b1.L, aldh16a1.L, aldh3a2.S, aldh2.L, aldh3a2.L, aldh16a1.S; aldehyde dehydrogenase family 9 member A1: aldh9a1.S; aldehyde dehydrogenase family 7 member A1: aldh7a1.S, aldh7a1.L.
* Links Glycerol and Triacylglycerol. Glycerol + Fatty acid <=> Triacylglycerol (R01350, EC 3.1.1.34). Catalysed by lipoprotein lipase: lpl.S (108706825), lpl.L (108712233).
* Links Triacylglycerol and 1,2-Diacyl-sn-glycerol. Triacylglycerol + H2O <=> 1,2-Diacyl-sn-glycerol + Fatty acid (R02250, EC 3.1.1.3). Catalysed by bile salt-stimulated lipase: cel.2.L (379474), cel.2.S (380547), cel.L (447025), cel.S (495520); patatin-like phospholipase domain-containing protein 3: pnpla3.S (108712532), pnpla3.L (447273); pancreatic triacylglycerol lipase: 100036900, 108696017, 108697145, 108697910, pnlip.L (379159), MGC64575 (379437), MGC85357 (447123); pancreatic lipase-related protein 1: pnliprp1.L (108696950), 108697146, MGC116497 (734687); pancreatic lipase-related protein 2: 108695702, pnliprp2.L (398754); patatin-like phospholipase domain-containing protein 2: pnpla2.L (108713865), pnpla2.S (108715180); hepatic triacylglycerol lipase: lipc.L (108710297), lipc.S (108712941); endothelial lipase: lipg.S (108707340), lipg.L (398975).
* 1,2-Diacyl-sn-glycerol <=> Phosphatidate. Phosphatidate + H2O <=> 1,2-Diacyl-sn-glycerol + Orthophosphate (R02239, EC 3.1.3.4). Catalysed by phospholipid phosphatase: XB5961369.S (108703504), plpp3l.L (108711730), plpp2.L (443680), plpp2.S (443763), plpp1.S (444206), plpp3.L (447215), plpp3.S (447319), plpp1.L (735106); phosphatidate phosphatase LPIN: lpin1.L (108717186), lpin1.S (108718250), lpin2.L (108719210), lpin2.S (398816), lpin3.L (444361); diacylglycerol diphosphate phosphatase / phosphatidate phosphatase: plpp4.S (108697179), plpp5.L (443950), plpp4.L (495974).
* Phosphatidylserine <=> Phosphatidylethanolamine. Phosphatidylserine <=> Phosphatidylethanolamine + CO2 (R02055, EC 4.1.1.65). Catalysed by phosphatidylserine decarboxylase: pisd.S (108707108), pisdl.L (379065), pisd.L (447773).
* Phosphatidylethanolamine <=> Phosphatidate. Phosphatidylethanolamine + H2O <=> Ethanolamine + Phosphatidate (R02051, EC 3.1.4.4). Catalysed by phospholipase D1/2: pld1.L (100191021), pld2.L (108711785), pld1.S (108718097); phospholipase D3/4: pld3.S (108700260), pld3.L (398831).
* Phosphatidate <=> CDP-diacylglycerol. CTP + Phosphatidate <=> Diphosphate + CDP-diacylglycerol (R01799, EC 2.7.7.41). Catalysed by phosphatidate cytidylyltransferase: cds2.L (108711551), cds1.L (108711571), cds2.S (108712764).
* Phosphatidylcholine <=> Phosphatidate. Phosphatidylcholine + H2O <=> Phosphatidate + Choline (R01310, EC 3.1.4.4). Catalysed by phospholipase D1/2: pld1.L, pld2.L, pld1.S; phospholipase D3/4: pld3.S, pld3.L.
* Phosphatidate <=> 1-Acyl-sn-glycerol 3-phosphate. Phosphatidate + CoA <=> 1-Acyl-sn-glycerol 3-phosphate + Acyl-CoA (R02241, EC 2.3.1.51). Catalysed by lysophosphatidate acyltransferase: agpat2.S (108699908), agpat1.S (108700224), agpat2.L (121396858), agpat1.L (447513); lysocardiolipin and lysophospholipid acyltransferase: lclat1.L (108716497), lclat1.S (108717675); lysophospholipid acyltransferase 1/2: mboat1.L (100037100), LOC101732347.S (108709530), 108717172, mboat1.S (108720119), mboat2.L (779383); lysophosphatidic acid acyltransferase / lysophosphatidylinositol acyltransferase: agpat4.L (108716717), agpat3.L (380148), agpat4.S (432108), agpat3.S (447483); lysophosphatidiate acyltransferase: agpat5.L (108716903), agpat5.S (108718019).
* 1,2-Diacyl-sn-glycerol <=> Phosphatidate. ATP + 1,2-Diacyl-sn-glycerol <=> ADP + Phosphatidate (R02240, EC 2.7.1.107). Catalysed by diacylglycerol kinase (ATP): dgka.S (100380983), dgkk.L (108698262), dgke.L (108701013), dgkq.S (108703719), dgki.L (108704339), dgkh.L (108707541), dgka.L (108708567), dgkh.S (108709786), dgki.S (108712247), dgkq.L (108713399), dgkz.L (108713453), dgkz.S (108715243), dgkd.L (108717090), dgkd.S (108718158), dgkb.L (108718485), dgkb.S (108719677), dgke.S (447404).
* Links Triacylglycerol and 1,2-Diacyl-sn-glycerol. Triacylglycerol + CoA <=> 1,2-Diacyl-sn-glycerol + Acyl-CoA (R02251, EC 2.3.1.20). Catalysed by diacylglycerol O-acyltransferase 1: dgat1.L (100381012); diacylglycerol O-acyltransferase 2: awat1.L (100126612), awat1.S (100127341), dgat2l6.L (108698316), dgat2.S (108710042), mogat3.L (108710383), dgat2.L (398800).
* Phosphatidylcholine <=> (9Z,12Z,15Z)-Octadecatrienoic acid. Phosphatidylcholine + H2O <=> 1-Acyl-sn-glycero-3-phosphocholine + (9Z,12Z,15Z)-Octadecatrienoic acid (R07859, EC 3.1.1.4). Catalysed by secretory phospholipase A2: pla2g1bl.L (100037106), pla2g12b.L (108696226), pla2g2e.L (108696564), pla2g1b.L (108697099), pla2g12b.S (108697481), 108697998, 108701528, 108703107, pla2g1b.S (108707100), proca1.L (108707442), pla2g10.L (121398146), pla2g12a.S (443906), pla2g2e.S (447090); phospholipase B1, membrane-associated: LOC100492667.S (108699833), 108716506, 108717670; cytosolic phospholipase A2: jmjd7-pla2g4b.L (108698978), pla2g4d.L (108699173), pla2g4f.L (108699245), pla2g4d.S (108700467), pla2g4a.L (380561); calcium-independent phospholipase A2: pla2g6.L (108714545), pla2g6.S (446689); HRAS-like suppressor 3: plaat3.L (108713612), 108715170, plaat4.L (398865).
* Phosphatidylcholine <=> (9Z,12Z,15Z)-Octadecatrienoic acid. Phosphatidylcholine + H2O <=> 2-Acyl-sn-glycero-3-phosphocholine + (9Z,12Z,15Z)-Octadecatrienoic acid (R07860, EC 3.1.1.32). Catalysed by HRAS-like suppressor 3: plaat3.L, 108715170, plaat4.L.
* Phosphatidylethanolamine <=> 1,2-Diacyl-sn-glycerol. Phosphatidylethanolamine + H2O <=> 1,2-Diacyl-sn-glycerol + Ethanolamine phosphate (R02052, EC 3.1.4.62). Catalysed by sphingomyelin synthase / ceramide phosphoethanolamine synthase / phosphatidylethanolamine phospholipase C: sgms1.L (108696069), sgms2.S (108706723), sgms2.L (108710613), sgms1.S (414566); ceramide phosphoethanolamine synthase / phosphatidylethanolamine phospholipase C: samd8.S (108703374).
* Phosphatidylethanolamine <=> Phosphatidyl-N-methylethanolamine. S-Adenosyl-L-methionine + Phosphatidylethanolamine <=> S-Adenosyl-L-homocysteine + Phosphatidyl-N-methylethanolamine (R02056, EC 2.1.1.17). Catalysed by phosphatidylethanolamine/phosphatidyl-N-methylethanolamine N-methyltransferase: pemt.L (447155).
* Phosphatidyl-N-methylethanolamine <=> Phosphatidyl-N-dimethylethanolamine. S-Adenosyl-L-methionine + Phosphatidyl-N-methylethanolamine <=> S-Adenosyl-L-homocysteine + Phosphatidyl-N-dimethylethanolamine (R03424, EC 2.1.1.71). Catalysed by phosphatidylethanolamine/phosphatidyl-N-methylethanolamine N-methyltransferase: pemt.L.
* Phosphatidyl-N-dimethylethanolamine <=> Phosphatidylcholine. S-Adenosyl-L-methionine + Phosphatidyl-N-dimethylethanolamine <=> S-Adenosyl-L-homocysteine + Phosphatidylcholine (R01320, EC 2.1.1.71). Catalysed by phosphatidylethanolamine/phosphatidyl-N-methylethanolamine N-methyltransferase: pemt.L.
* Phosphatidylethanolamine <=> 1,2-Diacyl-sn-glycerol. CDP-ethanolamine + 1,2-Diacyl-sn-glycerol <=> CMP + Phosphatidylethanolamine (R02057, EC 2.7.8.1). Catalysed by ethanolaminephosphotransferase: selenoi.L (108717272), 108719241, selenoi.S (443774); choline/ethanolamine phosphotransferase: cept1.S (379805).
* Phosphatidylserine <=> Phosphatidylethanolamine. Phosphatidylethanolamine + L-Serine <=> Phosphatidylserine + Ethanolamine (R07376, EC 2.7.8.29). Catalysed by phosphatidylserine synthase 2: ptdss2.L (100190774), ptdss2.S (108715190).
* ADP <=> ATP. ATP + NDP <=> ADP + Nucleoside triphosphate (R00331, EC 2.7.4.6). Catalysed by nucleoside-diphosphate kinase: nme3.S (100037175), nme7.L (108708207), nme7.S (108709411), nme6.L (108711261), nme2.L (394350), nme2.S (399333), nme4.L (414658), nme3.L (447181), nme4.S (495951), nme6.S (734821); adenylate/nucleoside-diphosphate kinase: ak9.L (108716836).
* L-Ornithine <=> L-Glutamate 5-semialdehyde. L-Ornithine + 2-Oxoglutarate <=> L-Glutamate 5-semialdehyde + L-Glutamate (R00667, EC 2.6.1.13). Catalysed by ornithine--oxo-acid transaminase: oat.L (379754), oat.S (446525).
* L-Glutamate 5-semialdehyde <=> L-Glutamyl 5-phosphate. L-Glutamate 5-semialdehyde + Orthophosphate + NADP+ <=> L-Glutamyl 5-phosphate + NADPH + H+ (R03313, EC 1.2.1.41). Catalysed by delta-1-pyrroline-5-carboxylate synthetase: aldh18a1.L.
* L-Ornithine <=> Putrescine. L-Ornithine <=> Putrescine + CO2 (R00670, EC 4.1.1.17). Catalysed by ornithine decarboxylase: 108705015, 108707513, odc1.S (108718243), azin2.S (379379), odc1.L (379859).
* N-Methylputrescine <=> 1-Methylpyrrolinium. N-Methylputrescine + Oxygen + H+ <=> 1-Methylpyrrolinium + Hydrogen peroxide + Ammonia (R04027, EC 1.4.3.21). Catalysed by primary-amine oxidase: 108702003, aoc3.S, aoc3.L.
* S-Adenosylmethioninamine + Putrescine <=> Spermidine. S-Adenosylmethioninamine + Putrescine <=> 5'-Methylthioadenosine + Spermidine (R01920, EC 2.5.1.16). Catalysed by spermidine synthase: srm.L (431924).
* sn-Glycerol 3-phosphate <=> Glycerone phosphate. sn-Glycerol 3-phosphate + NAD+ <=> Glycerone phosphate + NADH + H+ (R00842, EC 1.1.1.8). Catalysed by glycerol-3-phosphate dehydrogenase (NAD+): gpd1.S (108709010), gpd1l.L (379962), gpd1.L (399227), MGC83663 (444456).
* sn-Glycerol 3-phosphate <=> Glycerone phosphate. sn-Glycerol 3-phosphate + FAD <=> Glycerone phosphate + FADH2 (R00848, EC 1.1.5.3). Catalysed by glycerol-3-phosphate dehydrogenase: gpd2.S (444438), gpd2.L (495948).
* sn-Glycerol 3-phosphate <=> 1-Acyl-sn-glycerol 3-phosphate. sn-Glycerol 3-phosphate + Acyl-CoA <=> 1-Acyl-sn-glycerol 3-phosphate + CoA (R00851, EC 2.3.1.15). Catalysed by glycerol-3-phosphate O-acyltransferase 1/2: gpam.S (100037242), gpam.L (108695994), gpat2.L (108711555); glycerol-3-phosphate O-acyltransferase 3/4: gpat4.L (443578), gpat3.L (447316), gpat4.S (779242).
* D-Ribulose 5-phosphate <=> D-Xylulose 5-phosphate (R01529, EC 5.1.3.1). Catalysed by ribulose-phosphate 3-epimerase: rpe.S (494647).
* 4-Hydroxy-3-polyprenylbenzoate <=> 3,4-Dihydroxy-5-polyprenylbenzoate. 4-Hydroxy-3-polyprenylbenzoate + 2 Reduced [2Fe-2S] ferredoxin + Oxygen + 2 H+ <=> 3,4-Dihydroxy-5-polyprenylbenzoate + 2 Oxidized [2Fe-2S] ferredoxin + H2O (R08770, EC 1.14.15.45). Catalysed by 4-hydroxy-3-polyprenylbenzoate 5-hydroxylase / 2-methoxy-6-polyprenylphenol 4-hydroxylase: coq6.S (108699845), coq6.L (734620).
* 3,4-Dihydroxy-5-polyprenylbenzoate <=> 3-Methoxy-4-hydroxy-5-polyprenylbenzoate. 3,4-Dihydroxy-5-polyprenylbenzoate + S-Adenosyl-L-methionine <=> 3-Methoxy-4-hydroxy-5-polyprenylbenzoate + S-Adenosyl-L-homocysteine (R08771, EC 2.1.1.114). Catalysed by polyprenyldihydroxybenzoate methyltransferase / 3-demethylubiquinol 3-O-methyltransferase: coq3.L (443690).
* 3-Methoxy-4-hydroxy-5-polyprenylbenzoate <=> 2-Polyprenyl-6-methoxyphenol. 3-Methoxy-4-hydroxy-5-polyprenylbenzoate <=> 2-Polyprenyl-6-methoxyphenol + CO2 (R08772, EC 4.1.1.130). Catalysed by 4-hydroxy-3-methoxy-5-polyprenylbenzoate decarboxylase: coq4.L (100127306).
* 2-Polyprenyl-6-methoxyphenol <=> 2-Polyprenyl-6-methoxy-1,4-benzoquinone. 2-Polyprenyl-6-methoxyphenol + Oxygen <=> 2-Polyprenyl-6-methoxy-1,4-benzoquinone + H2O (R08773, EC 1.14.13.-). Catalysed by 4-hydroxy-3-polyprenylbenzoate 5-hydroxylase / 2-methoxy-6-polyprenylphenol 4-hydroxylase: coq6.S, coq6.L.
* 2-Polyprenyl-6-methoxy-1,4-benzoquinone <=> 2-Polyprenyl-3-methyl-6-methoxy-1,4-benzoquinone. 2-Polyprenyl-6-methoxy-1,4-benzoquinone + S-Adenosyl-L-methionine <=> 2-Polyprenyl-3-methyl-6-methoxy-1,4-benzoquinone + S-Adenosyl-L-homocysteine (R08774). Catalysed by 2-methoxy-6-polyprenyl-1,4-benzoquinol methylase: coq5.L.
* 2-Polyprenyl-3-methyl-6-methoxy-1,4-benzoquinone <=> 2-Polyprenyl-3-methyl-5-hydroxy-6-methoxy-1,4-benzoquinone. 2-Polyprenyl-3-methyl-6-methoxy-1,4-benzoquinone + Reduced acceptor + Oxygen <=> 2-Polyprenyl-3-methyl-5-hydroxy-6-methoxy-1,4-benzoquinone + Acceptor + H2O (R08775, EC 1.14.13.-). Catalysed by 3-demethoxyubiquinol 3-hydroxylase: coq7.L.
* 2-Polyprenyl-3-methyl-5-hydroxy-6-methoxy-1,4-benzoquinone <=> Ubiquinone. 2-Polyprenyl-3-methyl-5-hydroxy-6-methoxy-1,4-benzoquinone + S-Adenosyl-L-methionine <=> Ubiquinone + S-Adenosyl-L-homocysteine (R08781, EC 2.1.1.64). Catalysed by polyprenyldihydroxybenzoate methyltransferase / 3-demethylubiquinol 3-O-methyltransferase: coq3.L.
* 2-Polyprenyl-3-methyl-6-methoxy-1,4-benzoquinone <=> 2-Polyprenyl-3-methyl-5-hydroxy-6-methoxy-1,4-benzoquinone. 2-Polyprenyl-3-methyl-6-methoxy-1,4-benzoquinone + NADH + Oxygen <=> 2-Polyprenyl-3-methyl-5-hydroxy-6-methoxy-1,4-benzoquinone + NAD+ + H2O (R13408, EC 1.14.13.253). Catalysed by 3-demethoxyubiquinone 3-hydroxylase (NADH): coq7.L.
* D-Fructose 6-phosphate <=> D-Fructose 1,6-bisphosphate. ATP + D-Fructose 6-phosphate <=> ADP + D-Fructose 1,6-bisphosphate (R00756, EC 2.7.1.11). Catalysed by 6-phosphofructokinase 1: pfkp.S (100037146), pfkm.L (108708618), pfkp.L (379632), pfkm.S (446756).
* D-Fructose 1,6-bisphosphate <=> Glycerone phosphate + D-Glyceraldehyde 3-phosphate (R01068, EC 4.1.2.13). Catalysed by fructose-bisphosphate aldolase, class I: aldob.L (379254), aldoa.S (379336), aldoa.L (379489), aldoc.L (380079), aldob.S (398623).
* D-Glyceraldehyde 3-phosphate <=> Glycerone phosphate (R01015, EC 5.3.1.1). Catalysed by triosephosphate isomerase (TIM): tpi1.L (108696046), tpi1.S (380168).
* D-Glyceraldehyde 3-phosphate <=> 3-Phospho-D-glyceroyl phosphate. D-Glyceraldehyde 3-phosphate + Orthophosphate + NAD+ <=> 3-Phospho-D-glyceroyl phosphate + NADH + H+ (R01061, EC 1.2.1.12). Catalysed by glyceraldehyde 3-phosphate dehydrogenase (phosphorylating): gapdh.S (380259), gapdh.L (380461).
* D-Glyceraldehyde 3-phosphate + D-Fructose 6-phosphate <=> D-Erythrose 4-phosphate + D-Xylulose 5-phosphate. D-Fructose 6-phosphate + D-Glyceraldehyde 3-phosphate <=> D-Erythrose 4-phosphate + D-Xylulose 5-phosphate (R01067, EC 2.2.1.1). Catalysed by transketolase: tktl2.L (379575), tkt.L (398860), tkt.S (780759).
* D-Glyceraldehyde 3-phosphate + Sedoheptulose 7-phosphate <=> D-Xylulose 5-phosphate + D-Ribose 5-phosphate. Sedoheptulose 7-phosphate + D-Glyceraldehyde 3-phosphate <=> D-Ribose 5-phosphate + D-Xylulose 5-phosphate (R01641, EC 2.2.1.1). Catalysed by transketolase: tktl2.L, tkt.L, tkt.S.
* D-Ribose 5-phosphate <=> 5-Phospho-alpha-D-ribose 1-diphosphate. ATP + D-Ribose 5-phosphate <=> AMP + 5-Phospho-alpha-D-ribose 1-diphosphate (R01049, EC 2.7.6.1). Catalysed by ribose-phosphate pyrophosphokinase: prps2.S (108709681), prps2.L (380347), prps1.L (399237).
* D-Ribose 5-phosphate <=> D-Ribulose 5-phosphate (R01056, EC 5.3.1.6). Catalysed by ribose 5-phosphate isomerase A: rpia.L (414499).
* D-Glyceraldehyde 3-phosphate + Sedoheptulose 7-phosphate <=> D-Erythrose 4-phosphate + D-Fructose 6-phosphate. Sedoheptulose 7-phosphate + D-Glyceraldehyde 3-phosphate <=> D-Erythrose 4-phosphate + D-Fructose 6-phosphate (R08575, EC 2.2.1.2). Catalysed by transaldolase: taldo1.L (495027).
* D-Fructose 6-phosphate <=> D-Fructose 1,6-bisphosphate. D-Fructose 1,6-bisphosphate + H2O <=> D-Fructose 6-phosphate + Orthophosphate (R00762, EC 3.1.3.11). Catalysed by fructose-1,6-bisphosphatase I: fbp2.L (100381096), fbp1.L (380220), fbp1.S (779029).
* L-2-Aminoadipate <=> 2-Oxoadipate. L-2-Aminoadipate + 2-Oxoglutarate <=> 2-Oxoadipate + L-Glutamate (R01939, EC 2.6.1.39). Catalysed by kynurenine/2-aminoadipate aminotransferase: aadat.L (398787), aadat.S (432067).
